D-Alanine metabolism in Bacteroides faecis (metagenomic species pangenome msp_0019)
Subsystem of Gut microbiome atlas model msp_0019, a genome-scale metabolic model of Bacteroides faecis (metagenomic species pangenome msp_0019). It holds 4 reactions.
The model file names no subsystems; reactions are grouped by the subsystem or pathway that their identifiers have in BiGG, VMH, KEGG or MetaCyc, so a group may be only a fragment of its pathway.

- L-Alanine <=> D-Alanine in the cytosol. L-Alanine racemase (EC 5.1.1.1), no gene assigned.
- 2-Oxoglutarate + D-Alanine <=> Pyruvate + D-Glutamate in the cytosol. D-Alanine:2-oxoglutarate aminotransferase (EC 2.6.1.21), no gene assigned.
- ATP + 2 D-Alanine => ADP + Phosphate + H+ + Ala-Ala in the cytosol. D-AlanineD-Alanine ligase (ADP-forming) (EC 6.3.2.4), no gene assigned.
- ATP + D-Alanine + (Ribitol phosphate)n <=> PPi + AMP + O-D-Alanyl-poly(ribitol phosphate) in the cytosol. D-Alanine:poly(ribitol phosphate) ligase (AMP-forming) (EC 6.1.1.13), no gene assigned.